One subsystem of KBase model GCF_000179635.2, a genome-scale metabolic model of Hominimerdicola alba 7 = DSM 20455: 7 reactions and 4 genes.
The model file names no subsystems; reactions are grouped by the subsystem or pathway that their identifiers have in BiGG, VMH, KEGG or MetaCyc, so a group may be only a fragment of its pathway.

- H2O + NAD + D-Erythrose4-phosphate -> NADH + 2 H+ + 4-Phosphoerythronate in the cytosol. D-erythrose 4-phosphate:NAD+ oxidoreductase (EC 1.2.1.72), encoded by RUMAL_RS03185.
- ATP + Pyridoxal <-> ADP + Pyridoxal phosphate + H+ in the cytosol. ATP:pyridoxal 5'-phosphotransferase (EC 2.7.1.35), encoded by RUMAL_RS16185.
- H2O + 4-(Phosphonooxy)-threonine -> Phosphate + 4-Hydroxy-L-threonine in the cytosol. O-Phospho-4-hydroxy-L-threonine phospho-lyase (adding water) (EC 4.2.3.1), encoded by RUMAL_RS19050.
- ATP + Pyridoxol <-> ADP + H+ + Pyridoxine phosphate in the cytosol. ATP:pyridoxine 5'-phosphotransferase (EC 2.7.1.-, 2.7.1.35), encoded by RUMAL_RS16185.
- ATP + PM <-> ADP + H+ + Pyridoxamine phosphate in the cytosol. ATP:pyridoxal 5'-phosphotransferase (EC 2.7.1.35), encoded by RUMAL_RS16185.
- 2-Oxoglutarate + 4-(Phosphonooxy)-threonine <-> L-Glutamate + 2-Oxo-3-hydroxy-4-phosphobutanoate in the cytosol. O-Phospho-4-hydroxy-L-threonine:2-oxoglutarate aminotransferase (EC 2.6.1.52), encoded by RUMAL_RS05160.
- L-Glutamine + Glyceraldehyde3-phosphate + D-Ribulose5-phosphate -> 3 H2O + Phosphate + Pyridoxal phosphate + L-Glutamate + H+ in the cytosol. Pyridoxal 5-phosphate synthase, no gene assigned.

Subsystem: Vitamin B6 metabolism